AGORA2 Streptococcus pyogenes ATCC 10782: Propanoate metabolism
Organism: Streptococcus pyogenes ATCC 10782
4 reactions and 5 genes.

reaction | equation | compartment | EC | gene rule | PMID
AACOAT: Acetoacetyl Coenzyme A:Acetate Coa-Transferase | Acetoacetate + ATP + CoA -> Acetoacetyl-CoA + AMP + Diphosphate | cytosol | 6.2.1.16 | unknown gene and HMPREF0841_RS02570 | -
OBTFL: 2-Oxobutanoate formate lyase | 2-Oxobutanoate + CoA -> Formate + Propanoyl-CoA | cytosol | 2.3.1.54 | HMPREF0841_RS07465 or HMPREF0841_RS08255 | -
PTA2: Phosphate acetyltransferase | phosphate + Propanoyl-CoA -> CoA + Propanoyl phosphate | cytosol | 2.3.1.8 | HMPREF0841_RS04580 | -
PPAKr: Propionate kinase | ADP + Propanoyl phosphate <-> ATP + Propionate | cytosol | 2.7.2.1 | HMPREF0841_RS00890 | -